One subsystem of HOT1A3_Union_gapfill_model_SEED_model (wosnat/HOT1A3-model), a genome-scale metabolic model of an organism or community that the file does not name: 5 reactions and 5 genes.
The model file names no subsystems; reactions are grouped by the subsystem or pathway that their identifiers have in BiGG, VMH, KEGG or MetaCyc, so a group may be only a fragment of its pathway.

1. 2 Hydroxy 5 methyl cis cis muconate 2 Oxo 5 methyl cis muconate isomerase, EC 5.3.2.-
   2-Hydroxy-5-methyl-cis,cis-muconate <=> 2-Oxo-5-methyl-cis-muconate  (cytosol_0)
   Genes: ACZ81_RS10925

2. rxn03935, EC 1.2.1.28, 1.2.1.7
   H2O + NADP + m-Tolualdehyde <=> NADPH + 2 H+ + m-toluate  (cytosol_0)
   Genes: ACZ81_RS03940

3. 1 6 dihydroxy 5 methylcyclohexa 2 4 dienecarboxylate NAD plus oxidoreductase decarboxylating, EC 1.3.1.-
   NAD + 1,2-Dihydroxy-3-methylcyclohexa-3,5-dienecarboxylate => NADH + CO2 + 3-Methylcatechol  (cytosol_0)
   Genes: ACZ81_RS16325 or ACZ81_RS19190 or ACZ81_RS06825

4. rxn03934, EC 1.2.1.28, 1.2.1.7
   H2O + NADP + o-Tolualdehyde <=> NADPH + 2 H+ + o-Toluate  (cytosol_0)
   Genes: ACZ81_RS03940

5. p-Methylbenzaldehyde:NADP+ oxidoreductase, EC 1.2.1.28, 1.2.1.7
   H2O + NADP + p-Tolualdehyde <=> NADPH + 2 H+ + Toluate  (cytosol_0)
   Genes: ACZ81_RS03940

Genes: ACZ81_RS10925, ACZ81_RS03940, ACZ81_RS16325, ACZ81_RS19190, ACZ81_RS06825

Subsystem: Xylene degradation